A KEGG organism pathway
Organism: Microbacterium sp. che218 (Prokaryotes > Bacteria > Actinomycetota > Microbacterium)
The steps and any description are KEGG's general ones. This genome's genes are matched to them by orthology.
Only part of this genome's gene assignments is listed here.

## Reaction sequence 1
Step 1: ADP => dADP. dADP + Thioredoxin disulfide + H2O <=> Thioredoxin + ADP (R02017, EC 1.17.4.1). Catalysed by ribonucleoside-diphosphate reductase alpha chain: nrdE (CHE218_32790); ribonucleoside-diphosphate reductase beta chain: nrdF (CHE218_32800).
Step 2: dADP => dATP. ATP + dADP <=> ADP + dATP (R01137, EC 2.7.4.6). Catalysed by nucleoside-diphosphate kinase: ndk (CHE218_03890).
Step 3: New starting compound: GDP => dGDP. dGDP + Thioredoxin disulfide + H2O <=> GDP + Thioredoxin (R02019, EC 1.17.4.1). Catalysed by ribonucleoside-diphosphate reductase alpha chain: nrdE; ribonucleoside-diphosphate reductase beta chain: nrdF.
Step 4: dGDP => dGTP. ATP + dGDP <=> ADP + dGTP (R01857, EC 2.7.4.6). Catalysed by nucleoside-diphosphate kinase: ndk.
Step 5: New starting compound: CDP => dCDP. dCDP + Thioredoxin disulfide + H2O <=> Thioredoxin + CDP (R02024, EC 1.17.4.1). Catalysed by ribonucleoside-diphosphate reductase alpha chain: nrdE; ribonucleoside-diphosphate reductase beta chain: nrdF.
Step 6: dCDP <=> dCTP. ATP + dCDP <=> ADP + dCTP (R02326, EC 2.7.4.6). Catalysed by nucleoside-diphosphate kinase: ndk.
Step 7: New starting compound: UDP => dUDP. dUDP + Thioredoxin disulfide + H2O <=> Thioredoxin + UDP (R02018, EC 1.17.4.1). Catalysed by ribonucleoside-diphosphate reductase alpha chain: nrdE; ribonucleoside-diphosphate reductase beta chain: nrdF.
Step 8: dUDP <=> dUTP. ATP + dUDP <=> ADP + dUTP (R02331, EC 2.7.4.6). Catalysed by nucleoside-diphosphate kinase: ndk.

## Reaction sequence 2 (genes listed for only part of it)
Step 1: UDP => dUDP. Reaction R02018 (nrdE, nrdF), as in step 7 of reaction sequence 1.
Step 2: dUDP <=> dUTP. Reaction R02331 (ndk), as in step 8 of reaction sequence 1.
Step 3: dUTP => dUMP. dUTP + H2O <=> dUMP + Diphosphate (R02100, EC 3.6.1.23). Catalysed by dUTP diphosphatase: dut (CHE218_05140).
Step 4: dUMP => dTMP. Reaction R02101 or R06613.
Step 5: dTMP => dTDP. Reaction R02094.
Step 6: dTDP <=> dTTP. ATP + dTDP <=> ADP + dTTP (R02093, EC 2.7.4.6). Catalysed by nucleoside-diphosphate kinase: ndk.

## Reaction sequence 3 (genes listed for only part of it)
Step 1: UMP <=> UDP. ATP + UMP <=> ADP + UDP (R00158, EC 2.7.4.22). Catalysed by uridylate kinase: pyrH (CHE218_03020).
Step 2: UDP <=> UTP. ATP + UDP <=> ADP + UTP (R00156, EC 2.7.4.6). Catalysed by nucleoside-diphosphate kinase: ndk.
Step 3: UTP => CTP. Reaction R00571 or R00573.
Step 4: CTP <=> CDP. ATP + CDP <=> ADP + CTP (R00570, EC 2.7.4.6). Catalysed by nucleoside-diphosphate kinase: ndk.

## Further reactions
5,6-Dihydrouracil <=> 3-Ureidopropionate. 5,6-Dihydrouracil + H2O <=> 3-Ureidopropionate (R02269, EC 3.5.2.2). Catalysed by dihydropyrimidinase: hydA (CHE218_33280).
(R)-5,6-Dihydrothymine <=> (R)-3-Ureidoisobutyrate. (R)-5,6-Dihydrothymine + H2O <=> (R)-3-Ureidoisobutyrate (R03055, EC 3.5.2.2). Catalysed by dihydropyrimidinase: hydA.
L-Glutamine => Carbamoyl phosphate. 2 ATP + L-Glutamine + HCO3- + H2O <=> 2 ADP + Orthophosphate + L-Glutamate + Carbamoyl phosphate (R00575, EC 6.3.5.5). Catalysed by carbamoyl-phosphate synthase large subunit: carB (CHE218_06040); carbamoyl-phosphate synthase small subunit: carA (CHE218_06030).
Orotate + 5-Phospho-alpha-D-ribose 1-diphosphate <=> Orotidine 5'-phosphate. Orotidine 5'-phosphate + Diphosphate <=> Orotate + 5-Phospho-alpha-D-ribose 1-diphosphate (R01870, EC 2.4.2.10). Catalysed by orotate phosphoribosyltransferase: pyrE (CHE218_23180).
Orotidine 5'-phosphate => UMP. Orotidine 5'-phosphate <=> UMP + CO2 (R00965, EC 4.1.1.23). Catalysed by orotidine-5'-phosphate decarboxylase: pyrF (CHE218_06050).
Uracil => UMP. UMP + Diphosphate <=> Uracil + 5-Phospho-alpha-D-ribose 1-diphosphate (R00966, EC 2.4.2.9). Catalysed by uracil phosphoribosyltransferase: upp (CHE218_27570); pyrimidine operon attenuation protein / uracil phosphoribosyltransferase: pyrR (CHE218_05990).
Cytosine => Uracil. Cytosine + H2O <=> Uracil + Ammonia (R00974, EC 3.5.4.1). Catalysed by cytosine/creatinine deaminase: CHE218_18540.
CMP <=> CDP. ATP + CMP <=> ADP + CDP (R00512, EC 2.7.4.25). Catalysed by CMP/dCMP kinase: cmk (CHE218_09590).
dCMP <=> dCDP. ATP + dCMP <=> ADP + dCDP (R01665, EC 2.7.4.25). Catalysed by CMP/dCMP kinase: cmk.
2'-Deoxy-5-hydroxymethylcytidine-5'-diphosphate => 2'-Deoxy-5-hydroxymethylcytidine-5'-triphosphate. 2'-Deoxy-5-hydroxymethylcytidine-5'-diphosphate + ATP <=> 2'-Deoxy-5-hydroxymethylcytidine-5'-triphosphate + ADP (R00139, EC 2.7.4.6). Catalysed by nucleoside-diphosphate kinase: ndk.
dCTP => dUTP. dCTP + H2O <=> dUTP + Ammonia (R02325, EC 3.5.4.13). Catalysed by dCTP deaminase: dcd (CHE218_22780).
5-Methylcytosine => Thymine. 5-Methylcytosine + H2O <=> Thymine + Ammonia (R01411, EC 3.5.4.1). Catalysed by cytosine/creatinine deaminase: CHE218_18540.

Name of this pathway: Pyrimidine metabolism - Microbacterium sp. che218
KEGG pathway micm00240
Class: Metabolism > Nucleotide metabolism

## Modules complete in this genome
Deoxyribonucleotide biosynthesis, ADP/GDP/CDP/UDP => dATP/dGTP/dCTP/dUTP (M00053)
Pyrimidine deoxyribonucleotide biosynthesis, UDP => dTTP (M00938)
